testcomputeFluxSplitsData (opencobra/cobratoolbox): Biotin metabolism
Organism: Homo sapiens
6 reactions and 2 genes.

- H2O + Biocytin => L-Lysine + Biotin in the extracellular space. Biotinidase (Biotin), Extracellular (EC 3.5.1.12), encoded by BTD. PMID 12459313, 7509806, 8001986. Also acts on biotin esters IT
- Apocarboxlase (No Lys Residue) + L-Lysine => H2O + H+ + Apoc-Lysine in the mitochondrion. Apocarboxylase Formation, Mitochondrial, no gene assigned. IT faked reaction to balance reaction in human biotin metabolism
- Apoc-Lysine + Biotinyl-5-Adenosine-5'-Monophosphate => H+ + AMP + Holocarboxylase (Biotin Covalent Bound To Lys Residue Of Apoc) in the mitochondrion. Holocarboxylase Synthestase (Biotin Protein Ligase), Mitochondrial (EC 3.5.1.12), encoded by HLCS. PMID 16011464, 5867120, 7758201, 8593541. IT for human biotin metabolism
- H2O + Holocarboxylase (Biotin Covalent Bound To Lys Residue Of Apoc) => Apocarboxlase (No Lys Residue) + Biocytin in the mitochondrion. Proteolysis of ApoC-Lys-Biotin, Mitochondrial, no gene assigned. IT faked reaction to balance reaction in human biotin metabolism
- H2O + Biocytin => L-Lysine + Biotin in the mitochondrion. Biotinidase (Biotin), Mitochondrial (EC 3.5.1.12), encoded by BTD. PMID 12459313, 15059618. Also acts on biotin esters IT
- H+ + ATP + Biotin => Diphosphate + Biotinyl-5-Adenosine-5'-Monophosphate in the mitochondrion. Biotin-[Acetyl Coenzyme A-Carboxylase] Ligase, Mitochondrial (EC 6.3.4.15), encoded by HLCS. PMID 12459313, 7842009.